# Biosynthesis of cofactors - Actinomyces sp. oral taxon 897
KEGG pathway acto01240
Organism: Actinomyces sp. oral taxon 897 (Prokaryotes > Bacteria > Actinomycetota > Actinomyces)
Genes are placed on KEGG's reference pathway by orthology. The organism may not use every step.
Class: Pathway map

Pyrimidine ribonucleotide biosynthesis, UMP => UDP/UTP,CDP/CTP (module M00052, complete in this genome):
(1) UMP <=> UDP. ATP + UMP <=> ADP + UDP (R00158, EC 2.7.4.22). Catalysed by uridylate kinase: C3V41_00710.
(2) UDP <=> UTP. ATP + UDP <=> ADP + UTP (R00156, EC 2.7.4.6). Catalysed by nucleoside-diphosphate kinase: C3V41_05780.
(3) UTP => CTP. ATP + UTP + Ammonia <=> ADP + Orthophosphate + CTP (R00571, EC 6.3.4.2). Catalysed by CTP synthase: C3V41_02415. Alternatively: ATP + UTP + L-Glutamine + H2O <=> ADP + Orthophosphate + CTP + L-Glutamate (R00573, EC 6.3.4.2). Catalysed by CTP synthase: C3V41_02415.
(4) CTP <=> CDP. ATP + CDP <=> ADP + CTP (R00570, EC 2.7.4.6). Catalysed by nucleoside-diphosphate kinase: C3V41_05780.

C1-unit interconversion, prokaryotes (module M00140, complete in this genome):
(1) Tetrahydrofolate => 5,10-Methylenetetrahydrofolate. 5,10-Methylenetetrahydrofolate + Glycine + H2O <=> Tetrahydrofolate + L-Serine (R00945, EC 2.1.2.1). Catalysed by glycine hydroxymethyltransferase: C3V41_05470.
(2) 5,10-Methylenetetrahydrofolate <=> 5,10-Methenyltetrahydrofolate. 5,10-Methylenetetrahydrofolate + NADP+ <=> 5,10-Methenyltetrahydrofolate + NADPH (R01220, EC 1.5.1.5). Catalysed by methylenetetrahydrofolate dehydrogenase (NADP+) / methenyltetrahydrofolate cyclohydrolase: C3V41_05465.
(3) 5,10-Methenyltetrahydrofolate <=> 10-Formyltetrahydrofolate. 5,10-Methenyltetrahydrofolate + H2O <=> 10-Formyltetrahydrofolate + H+ (R01655, EC 3.5.4.9). Catalysed by methylenetetrahydrofolate dehydrogenase (NADP+) / methenyltetrahydrofolate cyclohydrolase: C3V41_05465.
(4) 10-Formyltetrahydrofolate => Tetrahydrofolate. Tetrahydrofolate + Formate + ATP <=> ADP + Orthophosphate + 10-Formyltetrahydrofolate (R00943, EC 6.3.4.3). Catalysed by formate--tetrahydrofolate ligase: C3V41_01645.

Lipoic acid biosynthesis, plants and bacteria, octanoyl-ACP => dihydrolipoyl-E2/H (module M00881, complete in this genome):
(1) Octanoyl-[acp] => [Lipoyl-carrier protein E2]-N6-octanoyl-L-lysine. Octanoyl-[acp] + Lipoyl-carrier protein E2 <=> [Lipoyl-carrier protein E2]-N6-octanoyl-L-lysine + Acyl-carrier protein (R12427, EC 2.3.1.181). Catalysed by lipoyl(octanoyl) transferase: C3V41_04025.
(2) [Lipoyl-carrier protein E2]-N6-octanoyl-L-lysine => Enzyme N6-(dihydrolipoyl)lysine. [Lipoyl-carrier protein E2]-N6-octanoyl-L-lysine + [Fe-S] cluster scaffold protein carrying a [4Fe-4S]2+ cluster + 2 S-Adenosyl-L-methionine + 2 Reduced [2Fe-2S] ferredoxin + 8 H+ <=> Enzyme N6-(dihydrolipoyl)lysine + [Fe-S] cluster scaffold protein + 2 Hydrogen sulfide + 4 Fe2+ + 2 L-Methionine + 2 5'-Deoxyadenosine + 2 Oxidized [2Fe-2S] ferredoxin (R12423, EC 2.8.1.8). Catalysed by lipoyl synthase: C3V41_04030.
(3) From the substrate of step 1: Octanoyl-[acp] => [Glycine cleavage system H]-N6-octanoyl-L-lysine. Octanoyl-[acp] + Glycine cleavage system H <=> [Glycine cleavage system H]-N6-octanoyl-L-lysine + Acyl-carrier protein (R12428, EC 2.3.1.181). Catalysed by lipoyl(octanoyl) transferase: C3V41_04025.
(4) [Glycine cleavage system H]-N6-octanoyl-L-lysine => Dihydrolipoylprotein. [Glycine cleavage system H]-N6-octanoyl-L-lysine + [Fe-S] cluster scaffold protein carrying a [4Fe-4S]2+ cluster + 2 S-Adenosyl-L-methionine + 2 Reduced [2Fe-2S] ferredoxin + 8 H+ <=> Dihydrolipoylprotein + [Fe-S] cluster scaffold protein + 2 Hydrogen sulfide + 4 Fe2+ + 2 L-Methionine + 2 5'-Deoxyadenosine + 2 Oxidized [2Fe-2S] ferredoxin (R12424, EC 2.8.1.8). Catalysed by lipoyl synthase: C3V41_04030.

Menaquinone biosynthesis, chorismate (+ polyprenyl-PP) => menaquinol (module M00116, partly present):
(1) Chorismate <=> Isochorismate (R01717, EC 5.4.4.2). Catalysed by menaquinone-specific isochorismate synthase: C3V41_07160.
(2) Isochorismate => 2-Succinyl-5-enolpyruvyl-6-hydroxy-3-cyclohexene-1-carboxylate. Isochorismate + 2-Oxoglutarate <=> 2-Succinyl-5-enolpyruvyl-6-hydroxy-3-cyclohexene-1-carboxylate + CO2 (R08165, EC 2.2.1.9). Catalysed by 2-succinyl-5-enolpyruvyl-6-hydroxy-3-cyclohexene-1-carboxylate synthase: C3V41_07170.
(3) 2-Succinyl-5-enolpyruvyl-6-hydroxy-3-cyclohexene-1-carboxylate => (1R,6R)-6-Hydroxy-2-succinylcyclohexa-2,4-diene-1-carboxylate. Reaction R08166. No gene is listed for this step.
(4) (1R,6R)-6-Hydroxy-2-succinylcyclohexa-2,4-diene-1-carboxylate => 2-Succinylbenzoate. 2-Succinylbenzoate + H2O <=> (1R,6R)-6-Hydroxy-2-succinylcyclohexa-2,4-diene-1-carboxylate (R04031, EC 4.2.1.113). Catalysed by o-succinylbenzoate synthase: C3V41_07175.
(5) 2-Succinylbenzoate => 2-Succinylbenzoyl-CoA. ATP + 2-Succinylbenzoate + CoA <=> AMP + Diphosphate + 2-Succinylbenzoyl-CoA (R04030, EC 6.2.1.26). Catalysed by o-succinylbenzoate---CoA ligase: C3V41_07205.
(6) 2-Succinylbenzoyl-CoA => 1,4-Dihydroxy-2-naphthoyl-CoA. 2-Succinylbenzoyl-CoA <=> 1,4-Dihydroxy-2-naphthoyl-CoA + H2O (R07263, EC 4.1.3.36). Catalysed by naphthoate synthase: C3V41_07190.
(7) 1,4-Dihydroxy-2-naphthoyl-CoA => 1,4-Dihydroxy-2-naphthoate. Reaction R07262. No gene is listed for this step.
(8) 1,4-Dihydroxy-2-naphthoate + all-trans-Polyprenyl diphosphate => Demethylmenaquinol. all-trans-Polyprenyl diphosphate + 1,4-Dihydroxy-2-naphthoate <=> Demethylmenaquinol + Diphosphate + CO2 (R10757, EC 2.5.1.74). Catalysed by 1,4-dihydroxy-2-naphthoate polyprenyltransferase: C3V41_07200.
(9) Demethylmenaquinol => Menaquinol. Demethylmenaquinol + S-Adenosyl-L-methionine <=> Menaquinol + S-Adenosyl-L-homocysteine (R09736, EC 2.1.1.163). Catalysed by demethylmenaquinone methyltransferase / 2-methoxy-6-polyprenyl-1,4-benzoquinol methylase: C3V41_07155.

De novo pyrimidine biosynthesis, glutamine (+ PRPP) => UMP (module M00051, partly present):
(1) L-Glutamine => Carbamoyl phosphate. 2 ATP + L-Glutamine + HCO3- + H2O <=> 2 ADP + Orthophosphate + L-Glutamate + Carbamoyl phosphate (R00575, EC 6.3.5.5). Catalysed by carbamoyl-phosphate synthase large subunit: carB (C3V41_03565); carbamoyl-phosphate synthase small subunit: C3V41_03570.
(2) Carbamoyl phosphate => N-Carbamoyl-L-aspartate. Carbamoyl phosphate + L-Aspartate <=> Orthophosphate + N-Carbamoyl-L-aspartate (R01397, EC 2.1.3.2). Catalysed by aspartate carbamoyltransferase catalytic subunit: C3V41_03580.
(3) N-Carbamoyl-L-aspartate => (S)-Dihydroorotate. (S)-Dihydroorotate + H2O <=> N-Carbamoyl-L-aspartate (R01993, EC 3.5.2.3). Catalysed by dihydroorotase: C3V41_03575.
(4) (S)-Dihydroorotate => Orotate. (S)-Dihydroorotate + Quinone <=> Orotate + Hydroquinone (R01868, EC 1.3.5.2). Catalysed by dihydroorotate dehydrogenase: C3V41_02480.
(5) Orotate + 5-Phospho-alpha-D-ribose 1-diphosphate => Orotidine 5'-phosphate. Orotidine 5'-phosphate + Diphosphate <=> Orotate + 5-Phospho-alpha-D-ribose 1-diphosphate (R01870, EC 2.4.2.10). Catalysed by orotate phosphoribosyltransferase: C3V41_11255.
(6) Orotidine 5'-phosphate => UMP. Orotidine 5'-phosphate <=> UMP + CO2 (R00965, EC 4.1.1.23). Catalysed by orotidine-5'-phosphate decarboxylase: pyrF (C3V41_03560).

Molybdenum cofactor biosynthesis, GTP => molybdenum cofactor (module M00880, partly present):
(1) GTP => (8S)-3',8-Cyclo-7,8-dihydroguanosine 5'-triphosphate. GTP + S-Adenosyl-L-methionine + Reduced acceptor <=> (8S)-3',8-Cyclo-7,8-dihydroguanosine 5'-triphosphate + 5'-Deoxyadenosine + L-Methionine + Acceptor (R09394, EC 4.1.99.22). Catalysed by GTP 3',8-cyclase: C3V41_05130.
(2) (8S)-3',8-Cyclo-7,8-dihydroguanosine 5'-triphosphate => Precursor Z. (8S)-3',8-Cyclo-7,8-dihydroguanosine 5'-triphosphate + H2O <=> Precursor Z + Diphosphate (R11372, EC 4.6.1.17). Catalysed by cyclic pyranopterin monophosphate synthase: moaC (C3V41_05150).
(3) Precursor Z => Molybdopterin. Precursor Z + 2 Thiocarboxy-[sulfur-carrier protein] <=> Molybdopterin + 2 Sulfur-carrier protein (R09395, EC 2.8.1.12). Catalysed by molybdopterin synthase catalytic subunit: C3V41_05140.
(4) Molybdopterin => Adenylated molybdopterin. Reaction R09726. No gene is listed for this step.
(5) Adenylated molybdopterin => Molybdoenzyme molybdenum cofactor. Adenylated molybdopterin + Molybdate <=> Molybdoenzyme molybdenum cofactor + AMP + H2O (R09735, EC 2.10.1.1). Catalysed by molybdopterin molybdotransferase: C3V41_05145, C3V41_10255.

Pantothenate biosynthesis, valine/L-aspartate => pantothenate (module M00119, partly present):
(1) L-Valine <=> 3-Methyl-2-oxobutanoic acid. L-Valine + 2-Oxoglutarate <=> 3-Methyl-2-oxobutanoic acid + L-Glutamate (R01214, EC 2.6.1.42). Catalysed by branched-chain amino acid aminotransferase: C3V41_05060.
(2) 3-Methyl-2-oxobutanoic acid => 2-Dehydropantoate. 5,10-Methylenetetrahydrofolate + 3-Methyl-2-oxobutanoic acid + H2O <=> Tetrahydrofolate + 2-Dehydropantoate (R01226, EC 2.1.2.11). Catalysed by 3-methyl-2-oxobutanoate hydroxymethyltransferase: panB (C3V41_02575).
(3) 2-Dehydropantoate => (R)-Pantoate. Reaction R02472. No gene is listed for this step.
(4) New starting compound: L-Aspartate => beta-Alanine. L-Aspartate <=> beta-Alanine + CO2 (R00489, EC 4.1.1.11). Catalysed by aspartate 1-decarboxylase: C3V41_11920.
(5) (R)-Pantoate + beta-Alanine => Pantothenate. Reaction R02473. No gene is listed for this step.

Coenzyme A biosynthesis, pantothenate => CoA (module M00120, partly present):
(1) Pantothenate => D-4'-Phosphopantothenate. ATP + Pantothenate <=> ADP + D-4'-Phosphopantothenate (R03018, EC 2.7.1.33). Catalysed by type I pantothenate kinase: C3V41_06535.
(2) D-4'-Phosphopantothenate => (R)-4'-Phosphopantothenoyl-L-cysteine. Reaction R04230 or R04231. No gene is listed for this step.
(3) (R)-4'-Phosphopantothenoyl-L-cysteine => Pantetheine 4'-phosphate. Reaction R03269. No gene is listed for this step.
(4) Pantetheine 4'-phosphate => Dephospho-CoA. ATP + Pantetheine 4'-phosphate <=> Diphosphate + Dephospho-CoA (R03035, EC 2.7.7.3). Catalysed by pantetheine-phosphate adenylyltransferase: C3V41_04630.
(5) Dephospho-CoA => CoA. ATP + Dephospho-CoA <=> ADP + CoA (R00130, EC 2.7.1.24). Catalysed by dephospho-CoA kinase: C3V41_03745.

Adenine ribonucleotide biosynthesis, IMP => ADP,ATP (module M00049, partly present):
(1) IMP => N6-(1,2-Dicarboxyethyl)-AMP. Reaction R01135. No gene is listed for this step.
(2) N6-(1,2-Dicarboxyethyl)-AMP => AMP. Reaction R01083. No gene is listed for this step.
(3) AMP => ADP. ATP + AMP <=> 2 ADP (R00127, EC 2.7.4.3). Catalysed by adenylate kinase: C3V41_06645.
(4) ADP => ATP. ATP + NDP <=> ADP + Nucleoside triphosphate (R00331, EC 2.7.4.6). Catalysed by nucleoside-diphosphate kinase: C3V41_05780.

Further reactions:
  L-Glutamate => L-Glutamyl-tRNA(Glu). tRNA(Glu) + L-Glutamate + ATP <=> L-Glutamyl-tRNA(Glu) + Diphosphate + AMP (R05578, EC 6.1.1.17). Catalysed by glutamyl-tRNA synthetase: C3V41_04945.
  Protoporphyrinogen IX => Protoporphyrin. Protoporphyrinogen IX + 3 Quinone <=> Protoporphyrin + 3 Hydroquinone (R09489, EC 1.3.5.3). Catalysed by menaquinone-dependent protoporphyrinogen oxidase: C3V41_02265.
  Protoporphyrin => Heme. Protoporphyrin + Fe2+ <=> Heme + 2 H+ (R00310, EC 4.98.1.1). Catalysed by protoporphyrin/coproporphyrin ferrochelatase: C3V41_04225.
  Malonyl-[acp] methyl ester => 3-Ketoglutaryl-[acp] methyl ester. Malonyl-[acp] methyl ester + Malonyl-[acyl-carrier protein] <=> 3-Ketoglutaryl-[acp] methyl ester + CO2 + Acyl-carrier protein (R10115, EC 2.3.1.179). Catalysed by 3-oxoacyl-[acyl-carrier-protein] synthase II: C3V41_04455.
  Glutaryl-[acp] methyl ester => 3-Ketopimeloyl-[acp] methyl ester. Glutaryl-[acp] methyl ester + Malonyl-[acyl-carrier protein] <=> 3-Ketopimeloyl-[acp] methyl ester + CO2 + Acyl-carrier protein (R10119, EC 2.3.1.179). Catalysed by 3-oxoacyl-[acyl-carrier-protein] synthase II: C3V41_04455.
  Riboflavin => FMN. ATP + Riboflavin <=> ADP + FMN (R00549, EC 2.7.1.26). Catalysed by riboflavin kinase / FMN adenylyltransferase: C3V41_04870.
  FMN => FAD. ATP + FMN <=> Diphosphate + FAD (R00161, EC 2.7.7.2). Catalysed by riboflavin kinase / FMN adenylyltransferase: C3V41_04870.
  Thiamin monophosphate => Thiamin diphosphate. ATP + Thiamin monophosphate <=> ADP + Thiamin diphosphate (R00617, EC 2.7.4.16). Catalysed by thiamine-monophosphate kinase: thiL (C3V41_04690).
  2-Methoxy-6-all-trans-polyprenyl-1,4-benzoquinol => 5-Methoxy-2-methyl-3-(all-trans-polyprenyl)benzene-1,4-diol. S-Adenosyl-L-methionine + 2-Methoxy-6-all-trans-polyprenyl-1,4-benzoquinol <=> S-Adenosyl-L-homocysteine + 5-Methoxy-2-methyl-3-(all-trans-polyprenyl)benzene-1,4-diol (R09737, EC 2.1.1.201). Catalysed by demethylmenaquinone methyltransferase / 2-methoxy-6-polyprenyl-1,4-benzoquinol methylase: C3V41_07155.
  Coproporphyrin III => Fe-coproporphyrin III. Fe-coproporphyrin III + 2 H+ <=> Coproporphyrin III + Fe2+ (R11329, EC 4.99.1.9). Catalysed by protoporphyrin/coproporphyrin ferrochelatase: C3V41_04225.
  Nicotinate D-ribonucleotide => Deamino-NAD+. ATP + Nicotinate D-ribonucleotide <=> Diphosphate + Deamino-NAD+ (R03005, EC 2.7.7.18). Catalysed by nicotinate-nucleotide adenylyltransferase: C3V41_04510.
  Deamino-NAD+ => NAD+. ATP + Deamino-NAD+ + L-Glutamine + H2O <=> AMP + Diphosphate + NAD+ + L-Glutamate (R00257, EC 6.3.5.1). Catalysed by NAD+ synthase (glutamine-hydrolysing): C3V41_08580.
  D-Fructose 6-phosphate => D-Mannose 6-phosphate. D-Mannose 6-phosphate <=> D-Fructose 6-phosphate (R00772, EC 5.3.1.8). Catalysed by mannose-6-phosphate isomerase: manA (C3V41_05455).
  6-(Hydroxymethyl)-7,8-dihydropterin => Dihydropteroate. 6-(Hydroxymethyl)-7,8-dihydropterin + 4-Aminobenzoate <=> Dihydropteroate + H2O (R03066, EC 2.5.1.15). Catalysed by dihydropteroate synthase: folP (C3V41_11885).
  6-Hydroxymethyl-7,8-dihydropterin diphosphate => Dihydropteroate. 6-Hydroxymethyl-7,8-dihydropterin diphosphate + 4-Aminobenzoate <=> Diphosphate + Dihydropteroate (R03067, EC 2.5.1.15). Catalysed by dihydropteroate synthase: folP.
  Dihydropteroate => Dihydrofolate. ATP + Dihydropteroate + L-Glutamate <=> ADP + Orthophosphate + Dihydrofolate (R02237, EC 6.3.2.12, 6.3.2.17). Catalysed by dihydrofolate synthase / folylpolyglutamate synthase: C3V41_05785.
  Dihydrofolate <=> Tetrahydrofolate. Tetrahydrofolate + NAD+ <=> Dihydrofolate + NADH + H+ (R00936, EC 1.5.1.3). Catalysed by dihydrofolate reductase: C3V41_05805.
  Dihydrofolate <=> Tetrahydrofolate. Tetrahydrofolate + NADP+ <=> Dihydrofolate + NADPH + H+ (R00939, EC 1.5.1.3). Catalysed by dihydrofolate reductase: C3V41_05805.
  D-Glucose 1-phosphate => UDP-glucose. UTP + D-Glucose 1-phosphate <=> Diphosphate + UDP-glucose (R00289, EC 2.7.7.9). Catalysed by UTP--glucose-1-phosphate uridylyltransferase: C3V41_03435.
  UDP-glucose => UDP-glucuronate. UDP-glucose + H2O + 2 NAD+ <=> UDP-glucuronate + 2 NADH + 2 H+ (R00286, EC 1.1.1.22). Catalysed by UDPglucose 6-dehydrogenase: C3V41_04750.
  2-Oxo-3-hydroxy-4-phosphobutanoate <=> O-Phospho-4-hydroxy-L-threonine. O-Phospho-4-hydroxy-L-threonine + 2-Oxoglutarate <=> 2-Oxo-3-hydroxy-4-phosphobutanoate + L-Glutamate (R05085, EC 2.6.1.52). Catalysed by phosphoserine aminotransferase: C3V41_09255.
  D-Ribose 5-phosphate + D-Glyceraldehyde 3-phosphate + L-Glutamine => Pyridoxal phosphate. D-Ribose 5-phosphate + D-Glyceraldehyde 3-phosphate + L-Glutamine <=> Pyridoxal phosphate + L-Glutamate + 3 H2O + Orthophosphate (R10089, EC 4.3.3.6). Catalysed by pyridoxal 5'-phosphate synthase pdxS subunit: C3V41_04180; pyridoxal 5'-phosphate synthase pdxT subunit: C3V41_04170.
  Phylloquinone => Phylloquinol. Phylloquinone + NADH + H+ <=> Phylloquinol + NAD+ (R03816, EC 1.6.5.2). Catalysed by NAD(P)H dehydrogenase (quinone): C3V41_01670; NAD(P)H dehydrogenase (quinone): C3V41_03595.
  GTP => 7,8-Dihydroneopterin 3'-triphosphate. GTP + H2O <=> 7,8-Dihydroneopterin 3'-triphosphate + Formate (R00424, EC 3.5.4.16). Catalysed by GTP cyclohydrolase IA: folE (C3V41_11825).
  Menaquinone => Menaquinol. Menaquinone + H+ + NADH <=> Menaquinol + NAD+ (R02964, EC 1.6.5.2). Catalysed by NAD(P)H dehydrogenase (quinone): C3V41_01670; NAD(P)H dehydrogenase (quinone): C3V41_03595.
  NAD+ => NADP+. ATP + NAD+ <=> ADP + NADP+ (R00104, EC 2.7.1.23). Catalysed by NAD+ kinase: C3V41_02380, C3V41_12675.
  Dihydrofolate <=> Folate. Dihydrofolate + NAD+ <=> Folate + NADH + H+ (R02235, EC 1.5.1.3). Catalysed by dihydrofolate reductase: C3V41_05805.
  Folate => Tetrahydrofolate. Tetrahydrofolate + 2 NAD+ <=> Folate + 2 NADH + 2 H+ (R00937, EC 1.5.1.3). Catalysed by dihydrofolate reductase: C3V41_05805.
  Tetrahydrofolate <=> THF-L-glutamate. ATP + Tetrahydrofolate + L-Glutamate <=> ADP + Orthophosphate + THF-L-glutamate (R00942, EC 6.3.2.17). Catalysed by dihydrofolate synthase / folylpolyglutamate synthase: C3V41_05785.
  Folate => Tetrahydrofolate. Tetrahydrofolate + 2 NADP+ <=> Folate + 2 NADPH + 2 H+ (R00940, EC 1.5.1.3). Catalysed by dihydrofolate reductase: C3V41_05805.
  Dihydrofolate <=> Folate. Dihydrofolate + NADP+ <=> Folate + NADPH + H+ (R02236, EC 1.5.1.3). Catalysed by dihydrofolate reductase: C3V41_05805.
  Pyridoxal <=> Pyridoxal phosphate. ATP + Pyridoxal <=> ADP + Pyridoxal phosphate (R00174, EC 2.7.1.35). Catalysed by pyridoxine kinase: C3V41_09510.
  L-Methionine => S-Adenosyl-L-methionine. Orthophosphate + Diphosphate + S-Adenosyl-L-methionine <=> ATP + L-Methionine + H2O (R00177, EC 2.5.1.6). Catalysed by S-adenosylmethionine synthetase: C3V41_03535.
  Nicotinamide => Nicotinate. Nicotinamide + H2O <=> Nicotinate + Ammonia (R01268, EC 3.5.1.19). Catalysed by nicotinamidase/pyrazinamidase: C3V41_08230.
  Nicotinate => Nicotinate D-ribonucleotide. Nicotinate D-ribonucleotide + Diphosphate + ADP + Orthophosphate <=> Nicotinate + 5-Phospho-alpha-D-ribose 1-diphosphate + ATP + H2O + H+ (R01724, EC 6.3.4.21). Catalysed by nicotinate phosphoribosyltransferase: C3V41_00845.
  Pyridoxine <=> Pyridoxine phosphate. ATP + Pyridoxine <=> ADP + Pyridoxine phosphate (R01909, EC 2.7.1.35). Catalysed by pyridoxine kinase: C3V41_09510.
  L-Cysteine => [Enzyme]-S-sulfanylcysteine. [Enzyme]-cysteine + L-Cysteine <=> [Enzyme]-S-sulfanylcysteine + L-Alanine (R07460, EC 2.8.1.7). Catalysed by cysteine desulfurase: C3V41_12140.
  7,8-Dihydrobiopterin => Tetrahydrobiopterin. Tetrahydrobiopterin + NADP+ <=> 7,8-Dihydrobiopterin + NADPH + H+ (R11765, EC 1.5.1.3). Catalysed by dihydrofolate reductase: C3V41_05805.
  THF-polyglutamate <=> THF-polyglutamate. ATP + THF-polyglutamate(n) + L-Glutamate <=> ADP + Orthophosphate + THF-polyglutamate(n+1) (R04241, EC 6.3.2.17). Catalysed by dihydrofolate synthase / folylpolyglutamate synthase: C3V41_05785.

Modules complete in this genome:
  Pyrimidine ribonucleotide biosynthesis, UMP => UDP/UTP,CDP/CTP (M00052)
  C1-unit interconversion, prokaryotes (M00140)
  Lipoic acid biosynthesis, plants and bacteria, octanoyl-ACP => dihydrolipoyl-E2/H (M00881)
  Pyridoxal phosphate biosynthesis, R5P + glyceraldehyde-3P + glutamine => pyridoxal-P (M00916)
